Terpenoid backbone biosynthesis in Bifidobacterium longum infantis 157F-NC
Subsystem of AGORA 1.03 Bifidobacterium longum infantis 157F-NC, a genome-scale metabolic model of Bifidobacterium longum infantis 157F-NC. It holds 10 reactions and 7 genes.

1. 1-deoxy-D-xylulose 5-phosphate synthase, EC 2.2.1.7
   Glyceraldehyde 3-phosphate + H+ + pyruvate -> CO2 + 1-deoxy-D-xylulose 5-phosphate  (cytosol)
   Genes: 565040.3.peg.512

2. 1-deoxy-D-xylulose reductoisomerase, reversible
   1-deoxy-D-xylulose 5-phosphate + H+ + NADPH <-> 2-C-methyl-D-erythritol 4-phosphate + NADP+  (cytosol)
   Genes: 565040.3.peg.1429

3. 2-C-methyl-D-erythritol 4-phosphate cytidylyltransferase, EC 2.7.7.60
   2-C-methyl-D-erythritol 4-phosphate + CTP + H+ -> 4-(cytidine 5-diphospho)-2-C-methyl-D-erythritol + Diphosphate  (cytosol)
   Genes: 565040.3.peg.278

4. 4-(cytidine 5-diphospho)-2-C-methyl-D-erythritol kinase, EC 2.7.1.148
   4-(cytidine 5-diphospho)-2-C-methyl-D-erythritol + ATP -> 2-phospho-4-(cytidine 5-diphospho)-2-C-methyl-D-erythritol + ADP + H+  (cytosol)
   Genes: 565040.3.peg.2019

5. 2-C-methyl-D-erythritol 2,4-cyclodiphosphate synthase, EC 4.6.1.12
   2-phospho-4-(cytidine 5-diphospho)-2-C-methyl-D-erythritol -> 2-C-methyl-D-erythritol 2,4-cyclodiphosphate + CMP  (cytosol)
   Genes: 565040.3.peg.658

6. 2C-methyl-D-erythritol 2,4 cyclodiphosphate dehydratase
   2-C-methyl-D-erythritol 2,4-cyclodiphosphate + NADH -> 1-hydroxy-2-methyl-2-(E)-butenyl 4-diphosphate + H2O + NAD+  (cytosol)
   Genes: 565040.3.peg.1428

7. 1-hydroxy-2-methyl-2-(E)-butenyl 4-diphosphate reductase (dmpp), EC 1.17.1.2
   1-hydroxy-2-methyl-2-(E)-butenyl 4-diphosphate + H+ + NADH -> Dimethylallyl diphosphate + H2O + NAD+  (cytosol)
   Genes: 565040.3.peg.1314

8. 4-hydroxy-3-methylbut-2-enyl diphosphate reductase (NADP), reversible
   1-hydroxy-2-methyl-2-(E)-butenyl 4-diphosphate + H+ + NADPH <-> Dimethylallyl diphosphate + H2O + NADP+  (cytosol)
   Genes: 565040.3.peg.1314

9. 1-hydroxy-2-methyl-2-(E)-butenyl 4-diphosphate reductase (ipdp), EC 1.17.1.2
   1-hydroxy-2-methyl-2-(E)-butenyl 4-diphosphate + H+ + NADH -> H2O + Isopentenyl diphosphate + NAD+  (cytosol)
   Genes: 565040.3.peg.1314

10. isopentenyl-diphosphateNAD(P)+ oxidoreductase
   1-hydroxy-2-methyl-2-(E)-butenyl 4-diphosphate + H+ + NADPH -> H2O + Isopentenyl diphosphate + NADP+  (cytosol)
   Genes: 565040.3.peg.1314

Genes: 565040.3.peg.2019, 565040.3.peg.1314, 565040.3.peg.1429, 565040.3.peg.512, 565040.3.peg.1428, 565040.3.peg.658, 565040.3.peg.278